Model Exported from COBRA Toolbox (hongzhonglu/yeast_GEM_multi_omics_analysis): Glycine, serine and threonine metabolism
Organism: Saccharomyces cerevisiae S288C
25 reactions and 20 genes.

reaction | equation | compartment | EC | gene rule | PMID
r_0215: aspartate kinase | ATP + L-aspartate -> 4-phospho-L-aspartate + ADP | cytoplasm | - | HOM3 [YER052C] | -
r_0219: aspartate-semialdehyde dehydrogenase | 4-phospho-L-aspartate + H+ + NADPH -> L-aspartate 4-semialdehyde + NADP(+) + phosphate | cytoplasm | - | HOM2 [YDR158W] | -
r_0546: homoserine dehydrogenase (NADH) | H+ + L-aspartate 4-semialdehyde + NADH -> L-homoserine + NAD | cytoplasm | - | HOM6 [YJR139C] | -
r_0548: homoserine kinase | ATP + L-homoserine -> ADP + H+ + O-phospho-L-homoserine | cytoplasm | - | THR1 [YHR025W] | -
r_1041: threonine synthase | H2O + O-phospho-L-homoserine -> L-threonine + phosphate | cytoplasm | - | THR4 [YCR053W] | -
r_0692: L-threonine deaminase | L-threonine -> 2-oxobutanoate + ammonium | cytoplasm | - | CHA1 [YCL064C] | -
r_1040: threonine aldolase | L-threonine -> acetaldehyde + L-glycine | cytoplasm | - | GLY1 [YEL046C] | -
r_0502: glycine hydroxymethyltransferase | L-serine + THF <-> 5,10-methylenetetrahydrofolate + H2O + L-glycine | cytoplasm | - | SHM2 [YLR058C] | -
r_0547: homoserine dehydrogenase (NADP) | H+ + L-aspartate 4-semialdehyde + NADPH -> L-homoserine + NADP(+) | cytoplasm | - | HOM6 [YJR139C] | -
r_0676: L-allo-threonine dehydrogenase | L-allothreonine + NADP(+) <-> H+ + L-2-amino-3-oxobutanoate + NADPH | cytoplasm | - | ORA1 [YMR226C] | -
r_0500: glycine C-acetyltransferase | CoA + L-2-amino-3-oxobutanoate -> acetyl-CoA + L-glycine | cytoplasm | - | - | -
r_1872: L-2-amino-3-oxobutanoate decarboxylation (spontaneous) | H+ + L-2-amino-3-oxobutanoate -> aminoacetone + CO2 | cytoplasm | - | - | -
r_0200: Aminoacetone:oxygen oxidoreductase(deaminating)(flavin-containing) | aminoacetone + H2O + oxygen -> ammonium + hydrogen peroxide + methylglyoxal | cytoplasm | - | - | -
r_0690: L-serine dehydrogenase | L-serine + NADP(+) -> H+ + L-alpha-formylglycine + NADPH | cytoplasm | - | ORA1 [YMR226C] | -
r_0503: glycine hydroxymethyltransferase | L-serine + THF <-> 5,10-methylenetetrahydrofolate + H2O + L-glycine | cytoplasm | - | SHM1 [YBR263W] | -
r_0501: glycine cleavage system | L-glycine + NAD + THF -> 5,10-methylenetetrahydrofolate + ammonium + CO2 + NADH | cytoplasm | - | GCV3 [YAL044C] and GCV1 [YDR019C] and LPD1 [YFL018C] and GCV2 [YMR189W] | -
r_0505: glycine-cleavage complex (lipoamide) | dihydrolipoamide + NAD -> H+ + lipoamide + NADH | cytoplasm | - | (GCV3 [YAL044C] and GCV1 [YDR019C] and LPD1 [YFL018C] and GCV2 [YMR189W]) or (KGD2 [YDR148C] and LPD1 [YFL018C] and KGD1 [YIL125W]) | -
r_0675: L-allo-threonine aldolase | L-allothreonine -> acetaldehyde + L-glycine | cytoplasm | - | GLY1 [YEL046C] | -
r_0891: phosphoglycerate dehydrogenase | 3-phosphonato-D-glycerate(3-) + NAD -> 3-phospho-hydroxypyruvate + H+ + NADH | cytoplasm | - | SER3 [YER081W] or SER33 [YIL074C] | -
r_0918: phosphoserine transaminase | 3-phospho-hydroxypyruvate + L-glutamate -> 2-oxoglutarate + 3-phospho-serine | cytoplasm | - | SER1 [YOR184W] | -
r_4570: phosphoglycerate dehydrogenase | NAD + 2-hydroxyglutarate <-> 2-oxoglutarate + H+ + NADH | cytoplasm | - | SER33 [YIL074C] or SER3 [YER081W] | -
r_0917: phosphoserine phosphatase (L-serine) | 3-phospho-serine + H2O -> L-serine + phosphate | cytoplasm | - | SER2 [YGR208W] | -
r_0689: L-serine deaminase | L-serine -> ammonium + pyruvate | cytoplasm | - | CHA1 [YCL064C] | -
r_4344: acid phosphatase / phosphotransferase | H2O + O-phospho-L-threonine -> L-threonine + phosphate | cytoplasm | - | - | -
r_4407: D-O-Phosphoserine phosphohydrolase | H2O + O-phosphonatooxy-D-serine(2-) <-> phosphate + D-Serine | cytoplasm | - | - | -